A KEGG organism pathway
Organism: Parvimonas parva (Prokaryotes > Bacteria > other Bacillota > Parvimonas)
The steps and any description are KEGG's general ones. This genome's genes are matched to them by orthology.
Only part of this genome's gene assignments is listed here.

Reaction sequence 1 (genes listed for only part of it):
1. Glycerone phosphate <=> D-Glyceraldehyde 3-phosphate. D-Glyceraldehyde 3-phosphate <=> Glycerone phosphate (R01015, EC 5.3.1.1). Catalysed by triosephosphate isomerase (TIM): tpiA (GAI15033_08320).
2. D-Glyceraldehyde 3-phosphate <=> 3-Phospho-D-glyceroyl phosphate. D-Glyceraldehyde 3-phosphate + Orthophosphate + NAD+ <=> 3-Phospho-D-glyceroyl phosphate + NADH + H+ (R01061, EC 1.2.1.12). Catalysed by glyceraldehyde 3-phosphate dehydrogenase (phosphorylating): gap (GAI15033_08340).
3. 3-Phospho-D-glyceroyl phosphate <=> 3-Phospho-D-glycerate. Reaction R01512.
4. 3-Phospho-D-glycerate <=> 2-Phospho-D-glycerate. 2-Phospho-D-glycerate <=> 3-Phospho-D-glycerate (R01518, EC 5.4.2.11). Catalysed by 2,3-bisphosphoglycerate-dependent phosphoglycerate mutase: gpmA (GAI15033_11770).
5. 2-Phospho-D-glycerate <=> Phosphoenolpyruvate. 2-Phospho-D-glycerate <=> Phosphoenolpyruvate + H2O (R00658, EC 4.2.1.11). Catalysed by enolase 1/2/3: eno (GAI15033_08310).
6. Phosphoenolpyruvate => Pyruvate. ATP + Pyruvate <=> ADP + Phosphoenolpyruvate (R00200, EC 2.7.1.40). Catalysed by pyruvate kinase: pyk (GAI15033_07620).

Reaction sequence 2:
1. D-Fructose 6-phosphate + D-Glyceraldehyde 3-phosphate <=> D-Erythrose 4-phosphate + D-Xylulose 5-phosphate (R01067, EC 2.2.1.1). Catalysed by transketolase: tkt (GAI15033_09300).
2. D-Erythrose 4-phosphate + D-Fructose 6-phosphate <=> Sedoheptulose 7-phosphate + D-Glyceraldehyde 3-phosphate. Sedoheptulose 7-phosphate + D-Glyceraldehyde 3-phosphate <=> D-Erythrose 4-phosphate + D-Fructose 6-phosphate (R08575, EC 2.2.1.2). Catalysed by transaldolase: fsa (GAI15033_02000).
3. Sedoheptulose 7-phosphate + D-Glyceraldehyde 3-phosphate <=> D-Ribose 5-phosphate + D-Xylulose 5-phosphate (R01641, EC 2.2.1.1). Catalysed by transketolase: tkt.
4. D-Xylulose 5-phosphate <=> D-Ribulose 5-phosphate. D-Ribulose 5-phosphate <=> D-Xylulose 5-phosphate (R01529, EC 5.1.3.1). Catalysed by ribulose-phosphate 3-epimerase: rpe (GAI15033_10020).
5. D-Ribulose 5-phosphate <=> D-Ribose 5-phosphate. D-Ribose 5-phosphate <=> D-Ribulose 5-phosphate (R01056, EC 5.3.1.6). Catalysed by ribose 5-phosphate isomerase B: rpiB (GAI15033_13550).

Reaction sequence 3:
1. Acetyl-CoA <=> Acetyl phosphate. Acetyl-CoA + Orthophosphate <=> CoA + Acetyl phosphate (R00230, EC 2.3.1.8). Catalysed by phosphate acetyltransferase: pta (GAI15033_13660).
2. Acetyl phosphate <=> Acetate. ATP + Acetate <=> ADP + Acetyl phosphate (R00315, EC 2.7.2.1). Catalysed by acetate kinase: GAI15033_04230.

Reaction sequence 4:
1. Glycine + Lipoylprotein <=> [Protein]-S8-aminomethyldihydrolipoyllysine + CO2 (R03425, EC 1.4.4.2). Catalysed by glycine cleavage system P protein (glycine dehydrogenase) subunit 1: gcvPA (GAI15033_00670).
2. [Protein]-S8-aminomethyldihydrolipoyllysine + Tetrahydrofolate <=> Dihydrolipoylprotein + 5,10-Methylenetetrahydrofolate + Ammonia (R04125, EC 2.1.2.10). Catalysed by glycine cleavage system T protein (aminomethyltransferase): gcvT (GAI15033_00680).
3. Dihydrolipoylprotein => Lipoylprotein. Dihydrolipoylprotein + NAD+ <=> Lipoylprotein + NADH + H+ (R03815, EC 1.8.1.4). Catalysed by dihydrolipoyl dehydrogenase: lpdA_1 (GAI15033_03940), lpdA_2 (GAI15033_04680).
4. From the substrate of step 2: Glycine + Tetrahydrofolate => Ammonia + 5,10-Methylenetetrahydrofolate. Glycine + Tetrahydrofolate + NAD+ <=> 5,10-Methylenetetrahydrofolate + Ammonia + CO2 + NADH + H+ (R01221, EC 1.4.1.27). Catalysed by glycine cleavage system P protein (glycine dehydrogenase) subunit 1: gcvPA; dihydrolipoyl dehydrogenase: lpdA_1, lpdA_2; glycine cleavage system T protein (aminomethyltransferase): gcvT; glycine cleavage system H protein: gcvH (GAI15033_09730).

Further reactions:
- Fumarate <=> (S)-Malate. (S)-Malate <=> Fumarate + H2O (R01082, EC 4.2.1.2). Catalysed by fumarate hydratase, class II: fumC (GAI15033_02070).
- D-Fructose 1,6-bisphosphate => D-Fructose 6-phosphate. D-Fructose 1,6-bisphosphate + H2O <=> D-Fructose 6-phosphate + Orthophosphate (R00762, EC 3.1.3.11). Catalysed by fructose-1,6-bisphosphatase II: glpX (GAI15033_02010).
- Pyruvate => Phosphoenolpyruvate. ATP + Pyruvate + Orthophosphate <=> AMP + Phosphoenolpyruvate + Diphosphate (R00206, EC 2.7.9.1). Catalysed by pyruvate, orthophosphate dikinase: ppdK (GAI15033_10350).
- D-Fructose 6-phosphate => D-Fructose 1,6-bisphosphate. ATP + D-Fructose 6-phosphate <=> ADP + D-Fructose 1,6-bisphosphate (R00756, EC 2.7.1.11). Catalysed by 6-phosphofructokinase 1: pfkA (GAI15033_07630).
- Formate + Tetrahydrofolate => 10-Formyltetrahydrofolate. Tetrahydrofolate + Formate + ATP <=> ADP + Orthophosphate + 10-Formyltetrahydrofolate (R00943, EC 6.3.4.3). Catalysed by formate--tetrahydrofolate ligase: GAI15033_09030.
- Pyruvate => Acetyl-CoA. Pyruvate + CoA + NAD+ <=> Acetyl-CoA + CO2 + NADH + H+ (R00209, EC 1.2.1.104). Catalysed by dihydrolipoyl dehydrogenase: lpdA_1, lpdA_2.
- 2-Oxoglutarate => Succinyl-CoA. 2-Oxoglutarate + CoA + NAD+ <=> Succinyl-CoA + CO2 + NADH + H+ (R08549, EC 1.2.1.105). Catalysed by dihydrolipoyl dehydrogenase: lpdA_1, lpdA_2.
- L-Serine => Ammonia + Pyruvate. L-Serine <=> Pyruvate + Ammonia (R00220, EC 4.3.1.17). Catalysed by L-serine dehydratase: sdaAA (GAI15033_12280), sdaAB (GAI15033_12290).

The pathway described above: Carbon metabolism - Parvimonas parva
KEGG pathway ppag01200
Class: Pathway map

Carbon metabolism is the most basic aspect of life. This map presents an overall view of central carbon metabolism, where the number of carbons is shown for each compound denoted by a circle, excluding a cofactor (CoA, CoM, THF, or THMPT) that is replaced by an asterisk. The map contains carbon utilization pathways of glycolysis (map00010), pentose phosphate pathway (map00030), and citrate cycle (map00020), and six known carbon fixation pathways (map00710 and map00720) as well as some pathways of methane metabolism (map00680). The six carbon fixation pathways are: (1) reductive pentose phosphate cycle (Calvin cycle) in plants and cyanobacteria that perform oxygenic photosynthesis, (2) reductive citrate cycle in photosynthetic green sulfur bacteria and some chemolithoautotrophs, (3) 3-hydroxypropionate bi-cycle in photosynthetic green nonsulfur bacteria, two variants of 4-hydroxybutyrate pathways in Crenarchaeota called (4) hydroxypropionate-hydroxybutyrate cycle and (5) dicarboxylate-hydroxybutyrate cycle, and (6) reductive acetyl-CoA pathway in methanogenic bacteria.

Modules complete in this genome:
- Glycolysis, core module involving three-carbon compounds (M00002)
- Pentose phosphate pathway, non-oxidative phase, fructose-6P => ribose-5P (M00007)
- Phosphate acetyltransferase-acetate kinase pathway, acetyl-CoA => acetate (M00579)
